Aminosugar metabolism in Escherichia coli DEC10B
Subsystem of AGORA2 Escherichia coli DEC10B, a genome-scale metabolic model of Escherichia coli DEC10B, version 2.01. It holds 16 reactions and 27 genes.

1. N-Acetylneuraminate lyase, EC 4.1.3.3
   N-acetylneuraminate -> N-acetyl-D-mannosamine + Pyruvate  (cytosol)
   Genes: (WP_000224714.1 or BE88_RS23330) or (BE88_RS23330 or WP_000224714.1)

2. N-Acetyl-D-Mannosamine Kinase, EC 2.7.1.60
   N-acetyl-D-mannosamine + ATP -> N-acetyl-D-mannosamine 6-phosphate(2-) + ADP + H+  (cytosol)
   Genes: WP_000209021.1 or BE88_RS23315

3. N-acetylmannosamine 6-phosphate epimerase, EC 5.1.3.9
   N-acetyl-D-mannosamine 6-phosphate(2-) <-> N-acetyl-D-glucosamine 6-phosphate(2-)  (cytosol)
   Genes: BE88_RS23320

4. Phosphoacetylglucosamine Mutase, EC 5.4.2.3
   N-acetyl-D-glucosamine 6-phosphate(2-) <-> N-Acetyl-D-glucosamine 1-phosphate  (cytosol)
   Genes: WP_000090578.1 or WP_000816471.1 or BE88_RS01285

5. UDP-N-Acetylglucosamine Diphosphorylase, EC 2.7.7.23
   N-Acetyl-D-glucosamine 1-phosphate + H+ + UTP -> Diphosphate + UDP-N-acetyl-alpha-D-glucosamine(2-)  (cytosol)
   Genes: 868181.3.5160_5_4.peg

6. UDP-N-acetylglucosamine 2-epimerase, EC 5.1.3.14
   UDP-N-acetyl-alpha-D-glucosamine(2-) <-> UDP-N-acetyl-D-mannosamine  (cytosol)
   Genes: BE88_RS15815 or BE88_RS25420

7. UDP-N-acetyl-D-mannosamine oxidoreductase, EC 1.1.1.336
   H2O + 2 NAD+ + UDP-N-acetyl-D-mannosamine -> 3 H+ + 2 NADH + UDP-N-acetyl-D-mannosaminouronate  (cytosol)
   Genes: BE88_RS25415 or WP_000006625.1

8. UDP-N-acetyl-D-glucosamine 2-epimerase (Hydrolysis), EC 3.2.1.183, 5.1.3.14, 5.1.3.7
   H2O + UDP-N-acetyl-alpha-D-glucosamine(2-) <-> N-acetyl-D-mannosamine + H+ + UDP  (cytosol)
   Genes: BE88_RS15815 or BE88_RS25420

9. UDP-N-Acetylglucosamine 4-Epimerase, EC 5.1.3.7
   UDP-N-acetyl-alpha-D-glucosamine(2-) <-> UDP-N-acetyl-D-galactosamine(2-)  (cytosol)
   Genes: BE88_RS05825 or (BE88_RS05825 or WP_001265438.1 or WP_001375655.1)

10. UDP-N-acetylglucosamine acyltransferase, EC 2.3.1.129
   (R)-3-Hydroxytetradecanoyl-[acyl-carrier protein] + UDP-N-acetyl-alpha-D-glucosamine(2-) <-> acyl carrier protein + UDP-3-O-(3-hydroxytetradecanoyl)-N-acetylglucosamine  (cytosol)
   Genes: BE88_RS02320 or WP_000565966.1

11. UDP-N-acetylglucosamine 1-carboxyvinyltransferase (EC 2.5.1.7)
   Phosphoenolpyruvate + UDP-N-acetyl-alpha-D-glucosamine(2-) <-> phosphate + UDP-N-acetyl-3-O-(1-carboxyvinyl)-D-glucosamine  (cytosol)
   Genes: BE88_RS23180 or WP_000357259.1

12. N-Acetylglucosamine-6-Phosphate Deacetylase, EC 3.5.1.25
   N-acetyl-D-glucosamine 6-phosphate(2-) + H2O -> Acetate + D-Glucosamine 6-phosphate  (cytosol)
   Genes: WP_001324786.1 or WP_000271153.1 or BE88_RS05390

13. Glucosamine-6-Phosphate Deaminase, EC 3.5.99.6
   D-Glucosamine 6-phosphate + H2O -> D-Fructose 6-phosphate + Ammonium  (cytosol)
   Genes: WP_000766899.1

14. Glutamine-Fructose-6-Phosphate Transaminase, EC 2.6.1.16
   D-Fructose 6-phosphate + L-glutamine -> D-Glucosamine 6-phosphate + L-glutamate  (cytosol)
   Genes: 868181.3.5161.peg

15. UDPglucosamine 4-epimerase
   UDP-glucosamine <-> UDP-galactosamine  (cytosol)
   Genes: WP_001375655.1 or WP_001265438.1 or BE88_RS05825

16. Hexokinase (D-Glucosamine:ATP), EC 2.7.1.1, 2.7.1.8
   ATP + D-Glucosamine -> ADP + D-Glucosamine 6-phosphate + H+  (cytosol)
   Genes: BE88_RS16515 or WP_001208141.1

Genes: WP_000090578.1, WP_000816471.1, BE88_RS01285, WP_000224714.1, BE88_RS23330, WP_001324786.1, WP_000271153.1, BE88_RS05390, BE88_RS23320, WP_000209021.1, BE88_RS23315, WP_001375655.1, WP_001265438.1, BE88_RS05825, WP_000766899.1, 868181.3.5161.peg, BE88_RS16515, WP_001208141.1, BE88_RS25415, WP_000006625.1, BE88_RS15815, BE88_RS25420, BE88_RS02320, WP_000565966.1, BE88_RS23180, WP_000357259.1, 868181.3.5160_5_4.peg